GCF_964249895.1 (pascalaldo/bigg_models_data): Purine and Pyrimidine Biosynthesis
Organism: an organism or community that the file does not name
22 reactions and 31 genes.
The model file names no subsystems; reactions are grouped by the subsystem or pathway that their identifiers have in BiGG, VMH, KEGG or MetaCyc, so a group may be only a fragment of its pathway.

1. Adenylosuccinate synthase, EC 6.3.4.4
   L-Aspartate + GTP + IMP → N6-(1,2-Dicarboxyethyl)-AMP + GDP + 2 H+ + Phosphate  (cytosol)
   Genes: CLOINNGCF_964249895_00300

2. Adenylsuccinate lyase, EC 4.3.2.2
   N6-(1,2-Dicarboxyethyl)-AMP ⇌ AMP + Fumarate  (cytosol)
   Genes: CLOINNGCF_964249895_00280

3. Adenylosuccinate lyase, EC 4.3.2.2
   (S)-2-[5-Amino-1-(5-phospho-D-ribosyl)imidazole-4-carboxamido]succinate ⇌ 5-Amino-1-(5-Phospho-D-ribosyl)imidazole-4-carboxamide + Fumarate  (cytosol)
   Genes: CLOINNGCF_964249895_00280

4. Phosphoribosylaminoimidazolecarboxamide formyltransferase, EC 2.1.2.3
   10-Formyltetrahydrofolate + 5-Amino-1-(5-Phospho-D-ribosyl)imidazole-4-carboxamide ⇌ 5-Formamido-1-(5-phospho-D-ribosyl)imidazole-4-carboxamide + 5,6,7,8-Tetrahydrofolate  (cytosol)
   Genes: CLOINNGCF_964249895_03820

5. IMP cyclohydrolase, EC 2.1.2.3, 3.5.4.10
   H2O + IMP ⇌ 5-Formamido-1-(5-phospho-D-ribosyl)imidazole-4-carboxamide  (cytosol)
   Genes: CLOINNGCF_964249895_03820

6. Phosphoribosylglycinamide formyltransferase, EC 2.1.2.2
   10-Formyltetrahydrofolate + N1-(5-Phospho-D-ribosyl)glycinamide ⇌ N2-Formyl-N1-(5-phospho-D-ribosyl)glycinamide + H+ + 5,6,7,8-Tetrahydrofolate  (cytosol)
   Genes: CLOINNGCF_964249895_03825

7. Phosphoribosylformylglycinamidine synthase, EC 6.3.5.3
   ATP + N2-Formyl-N1-(5-phospho-D-ribosyl)glycinamide + L-Glutamine + H2O → ADP + 2-(Formamido)-N1-(5-phospho-D-ribosyl)acetamidine + L-Glutamate + 2 H+ + Phosphate  (cytosol)
   Genes: CLOINNGCF_964249895_03845

8. Aspartate carbamoyltransferase, EC 2.1.3.2
   L-Aspartate + Carbamoyl phosphate → N-Carbamoyl-L-aspartate + H+ + Phosphate  (cytosol)
   Genes: CLOINNGCF_964249895_11165 or CLOINNGCF_964249895_19550

9. Dihydroorotase, EC 3.5.2.3
   (S)-Dihydroorotate + H2O ⇌ N-Carbamoyl-L-aspartate + H+  (cytosol)
   Genes: CLOINNGCF_964249895_11160 or CLOINNGCF_964249895_19550 or CLOINNGCF_964249895_19785

10. CTP synthase (glutamine), EC 6.3.4.2
   ATP + L-Glutamine + H2O + UTP → ADP + CTP + L-Glutamate + 2 H+ + Phosphate  (cytosol)
   Genes: CLOINNGCF_964249895_00285

11. Dihydroorotic acid (menaquinone-8)
   (S)-Dihydroorotate + Menaquinone 8 → Menaquinol 8 + Orotate  (cytosol)
   Genes: CLOINNGCF_964249895_05095

12. Orotate phosphoribosyltransferase, EC 2.4.2.10
   Orotidine 5'-phosphate + Diphosphate ⇌ Orotate + 5-Phospho-alpha-D-ribose 1-diphosphate  (cytosol)
   Genes: CLOINNGCF_964249895_11130

13. Glutamine phosphoribosyldiphosphate amidotransferase, EC 2.4.2.14
   L-Glutamine + H2O + 5-Phospho-alpha-D-ribose 1-diphosphate → L-Glutamate + Diphosphate + 5-Phospho-beta-D-ribosylamine  (cytosol)
   Genes: CLOINNGCF_964249895_01210 or CLOINNGCF_964249895_16650

14. Phosphoribosylglycinamide synthase, EC 6.3.4.13
   ATP + Glycine + 5-Phospho-beta-D-ribosylamine ⇌ ADP + N1-(5-Phospho-D-ribosyl)glycinamide + H+ + Phosphate  (cytosol)
   Genes: CLOINNGCF_964249895_05565 or CLOINNGCF_964249895_19605

15. GAR transformylase-T, EC 2.1.2.-
   ATP + Formate + N1-(5-Phospho-D-ribosyl)glycinamide → ADP + N2-Formyl-N1-(5-phospho-D-ribosyl)glycinamide + H+ + Phosphate  (cytosol)
   Genes: CLOINNGCF_964249895_19550

16. Dihydoorotic acid dehydrogenase  irreversible, EC 1.3.99.11
   (S)-Dihydroorotate + O2 → Hydrogen peroxide + Orotate  (cytosol)
   Genes: CLOINNGCF_964249895_11140 and CLOINNGCF_964249895_11145

17. IMP dehydrogenase, EC 1.1.1.205
   H2O + IMP + Nicotinamide adenine dinucleotide → H+ + Nicotinamide adenine dinucleotide - reduced + Xanthosine 5'-phosphate  (cytosol)
   Genes: CLOINNGCF_964249895_12430 or CLOINNGCF_964249895_15740

18. GMP synthase, EC 6.3.5.2
   ATP + L-Glutamine + H2O + Xanthosine 5'-phosphate → AMP + L-Glutamate + GMP + 2 H+ + Diphosphate  (cytosol)
   Genes: CLOINNGCF_964249895_12245 or CLOINNGCF_964249895_17075

19. Guanylate kinase  GMPdATP, EC 2.7.4.8
   DATP + GMP ⇌ DADP + GDP  (cytosol)
   Genes: CLOINNGCF_964249895_06815

20. Orotidine-5'-phosphate decarboxylase, EC 4.1.1.23
   H+ + Orotidine 5'-phosphate → CO2 + UMP  (cytosol)
   Genes: CLOINNGCF_964249895_11135

21. Phosphoribosylaminoimidazolesuccinocarboxamide synthase, EC 6.3.2.6
   5-amino-1-(5-phospho-D-ribosyl)imidazole-4-carboxylate + L-Aspartate + ATP → (S)-2-[5-Amino-1-(5-phospho-D-ribosyl)imidazole-4-carboxamido]succinate + ADP + H+ + Phosphate  (cytosol)
   Genes: CLOINNGCF_964249895_00275

22. YUMP synthetase
   Alpha-D-Ribose 5-phosphate + Uracil ⇌ H2O + Pseudouridine 5 phosphate  (cytosol)
   Genes: CLOINNGCF_964249895_00400 or CLOINNGCF_964249895_02105 or (CLOINNGCF_964249895_00400 and CLOINNGCF_964249895_10525) or (CLOINNGCF_964249895_00630 and CLOINNGCF_964249895_01630 and CLOINNGCF_964249895_13740)

Genes: CLOINNGCF_964249895_00280, CLOINNGCF_964249895_00300, CLOINNGCF_964249895_03820, CLOINNGCF_964249895_11165, CLOINNGCF_964249895_19550, CLOINNGCF_964249895_00285, CLOINNGCF_964249895_05095, CLOINNGCF_964249895_11140, CLOINNGCF_964249895_11145, CLOINNGCF_964249895_11160, CLOINNGCF_964249895_19785, CLOINNGCF_964249895_03825, CLOINNGCF_964249895_06815, CLOINNGCF_964249895_01210, CLOINNGCF_964249895_16650, CLOINNGCF_964249895_12245, CLOINNGCF_964249895_17075, CLOINNGCF_964249895_12430, CLOINNGCF_964249895_15740, CLOINNGCF_964249895_11135, CLOINNGCF_964249895_11130, CLOINNGCF_964249895_05565, CLOINNGCF_964249895_19605, CLOINNGCF_964249895_00275, CLOINNGCF_964249895_03845, CLOINNGCF_964249895_00400, CLOINNGCF_964249895_02105, CLOINNGCF_964249895_10525, CLOINNGCF_964249895_00630, CLOINNGCF_964249895_01630, CLOINNGCF_964249895_13740